output_orthofinder_from_LF82 (PaulineGHG/aucomana): tRNA-uridine 2-thiolation and selenation (bacteria)
Organism: an organism or community that the file does not name
4 reactions and 2 genes.

- geranyl diphosphate + a 5-[(methylamino)methyl]-2-thiouridine34 in tRNA => a 5-methylaminomethyl-2-(S-geranyl)thiouridine34 in tRNA + diphosphate in the cytosol. tRNA 2-selenouridine synthase, encoded by UTI89_C0532.
- a 5-methylaminomethyl-2-(S-geranyl)thiouridine34 in tRNA + selenophosphate => (2E)-3,7-dimethylocta-2,6-diene-1-thiol + a 5-methylaminomethyl-2-(Se-phospho)selenouridine34 in tRNA in the cytosol. tRNA 2-selenouridine synthase, encoded by UTI89_C0532.
- a 5-methylaminomethyl-2-(Se-phospho)selenouridine34 in tRNA + H2O => a 5-methylaminomethyl-2-selenouridine34 in tRNA + phosphate in the cytosol. tRNA 2-selenouridine synthase, encoded by UTI89_C0532.
- L-cysteine + an [L-cysteine desulfurase]-L-cysteine => L-alanine + an [L-cysteine desulfurase]-S-sulfanyl-L-cysteine in the cytosol. cysteine desulfurase (tRNA sulfurtransferase), PLP-dependent, encoded by UTI89_C2852.

Genes: UTI89_C0532, UTI89_C2852